Pathway: Nicotinate and nicotinamide metabolism - Sedimentibacter sp. MB35-C1
KEGG pathway sedm00760
Organism: Sedimentibacter sp. MB35-C1 (Prokaryotes > Bacteria > other Bacillota > Sedimentibacter)
Projected from a reference pathway through KEGG orthologs, so not all of it need apply to this organism.
Only part of this genome's gene assignments is listed here.
Class: Metabolism > Metabolism of cofactors and vitamins

## Reactions
* Nicotinate D-ribonucleotide <=> Deamino-NAD+. ATP + Nicotinate D-ribonucleotide <=> Diphosphate + Deamino-NAD+ (R03005, EC 2.7.7.18). Catalysed by nicotinate-nucleotide adenylyltransferase: nadD (RBQ61_09455).
* 2,3-Dimethylmaleate => (2R,3S)-2,3-Dimethylmalate. 2,3-Dimethylmaleate + H2O <=> (2R,3S)-2,3-Dimethylmalate (R03069, EC 4.2.1.85). Catalysed by dimethylmaleate hydratase small subunit: leuD (RBQ61_12815).
* Nicotinate D-ribonucleotide => Nicotinate D-ribonucleoside. Nicotinate D-ribonucleotide + H2O <=> Nicotinate D-ribonucleoside + Orthophosphate (R03346, EC 3.1.3.5). Catalysed by 5'/3'-nucleotidase: surE (RBQ61_14885).
* Nicotinate D-ribonucleoside <=> Nicotinate. Nicotinate D-ribonucleoside + Orthophosphate <=> Nicotinate + alpha-D-Ribose 1-phosphate + H+ (R02295, EC 2.4.2.1). Catalysed by purine-nucleoside phosphorylase: deoD (RBQ61_16580).
* Deamino-NAD+ => Nicotinate D-ribonucleotide. Deamino-NAD+ + H2O <=> AMP + Nicotinate D-ribonucleotide (R03004, EC 3.6.1.22). Catalysed by NAD+ diphosphatase: nudC (RBQ61_01735).
* NAD+ => Nicotinamide D-ribonucleotide. NAD+ + H2O <=> AMP + Nicotinamide D-ribonucleotide (R00103, EC 3.6.1.22). Catalysed by NAD+ diphosphatase: nudC.
* Nicotinamide D-ribonucleotide <=> NAD+. ATP + Nicotinamide D-ribonucleotide <=> Diphosphate + NAD+ (R00137, EC 2.7.7.18). Catalysed by nicotinate-nucleotide adenylyltransferase: nadD.
* Nicotinamide D-ribonucleotide => Nicotinamide-beta-riboside. Nicotinamide D-ribonucleotide + H2O <=> Nicotinamide-beta-riboside + Orthophosphate (R02323, EC 3.1.3.5). Catalysed by 5'/3'-nucleotidase: surE.
* Nicotinamide-beta-riboside <=> Nicotinamide. Nicotinamide-beta-riboside + Orthophosphate <=> Nicotinamide + alpha-D-Ribose 1-phosphate (R02294, EC 2.4.2.1). Catalysed by purine-nucleoside phosphorylase: deoD.
